One subsystem of Path2Models BMID000000142174, a genome-scale metabolic model of Lactobacillus amylovorus (strain GRL 1118): 20 reactions and 18 genes.
The model assigns no subsystems; reactions are grouped by the KEGG pathway of their KEGG reaction, so a group may be only a fragment of its pathway. Arrows are two-way because the pipeline did not curate directions.

1. alpha-D-Glucose 6-phosphate ketol-isomerase, EC 5.3.1.9
   beta-D-fructofuranose 6-phosphate(2-) <-> alpha-D-glucose 6-phosphate(2-)  (intracellular)
   Genes: LAB52_RS03880 [LAB52_03770]
   KEGG R02740

2. alpha-D-Glucose 1-phosphate 1,6-phosphomutase, EC 5.4.2.10, 5.4.2.2, 5.4.2.5, 5.4.2.6, 5.4.2.8
   alpha-D-glucose 6-phosphate(2-) <-> alpha-D-glucose 1-phosphate(2-)  (intracellular)
   Genes: LAB52_RS03520 [LAB52_03385]
   KEGG R00959

3. UTP:alpha-D-glucose-1-phosphate uridylyltransferase, EC 2.7.7.9
   H(+) + diphosphate(3-) + UDP-D-glucose(2-) <-> H(+) + UTP (3-) + alpha-D-glucose 1-phosphate(2-)  (intracellular)
   Genes: galU [LAB52_03090] or galU [LAB52_08510]
   KEGG R00289

4. ATP:alpha-D-glucose-1-phosphate adenylyltransferase, EC 2.7.7.27
   H(+) + ATP + alpha-D-glucose 1-phosphate(2-) <-> diphosphate(3-) + ADP-D-glucose  (intracellular)
   Genes: LAB52_RS03495 [LAB52_03360] or glgD [LAB52_03365]
   KEGG R00948

5. ADP-glucose:1,4-alpha-D-glucan 4-alpha-D-glucosyltransferase, EC 2.4.1.21
   linear maltodextrin + ADP <-> ADP-D-glucose + linear maltodextrin  (intracellular)
   Genes: glgA [LAB52_03370]
   KEGG R02421, R06049

6. 1,4-alpha-D-Glucan:1,4-alpha-D-glucan 6-alpha-D-(1,4-alpha-D-glucano)-transferase, EC 2.4.1.18
   linear maltodextrin <-> starch  (intracellular)
   Genes: glgB [LAB52_03355]
   KEGG R02110, R06186

7. 1,4-alpha-D-Glucan:orthophosphate alpha-D-glucosyltransferase, EC 2.4.1.1
   linear maltodextrin + alpha-D-glucose 1-phosphate(2-) <-> starch + phosphate  (intracellular)
   Genes: LAB52_RS03510 [LAB52_03375]
   KEGG R02111, R06185

8. 1,4-alpha-D-Glucan:1,4-alpha-D-glucan 4-alpha-D-glycosyltransferase, EC 2.4.1.25
   maltose <-> D-glucopyranose + linear maltodextrin  (intracellular)
   Genes: LAB52_RS08760 [LAB52_08920] or LAB52_RS09030 [LAB52_09205]
   KEGG R05196, R06069

9. alpha,alpha-Trehalose-6-phosphate phosphoglucohydrolase, EC 3.2.1.122, 3.2.1.93
   H2O + alpha,alpha-trehalose 6-phosphate(2-) <-> D-glucopyranose + beta-D-glucose 6-phosphate(2-)  (intracellular)
   Genes: LAB52_RS08335 [LAB52_08465]
   KEGG R00837, R06113

10. beta-D-Glucose 1-phosphate 1,6-phosphomutase, EC 5.4.2.6
   beta-D-glucose 1-phosphate(2-) <-> beta-D-glucose 6-phosphate(2-)  (intracellular)
   Genes: pgmB [LAB52_09190]
   KEGG R02728

11. Maltose-6'-phosphate 6-phosphoglucohydrolase, EC 3.2.1.122
   H2O + maltose 6'-phosphate(2-) <-> D-glucopyranose + beta-D-glucose 6-phosphate(2-)  (intracellular)
   Genes: LAB52_RS08335 [LAB52_08465]
   KEGG R00838, R06115

12. Maltose:phosphate 1-beta-D-glucosyltransferase, EC 2.4.1.8
   maltose + phosphate <-> D-glucopyranose + beta-D-glucose 1-phosphate(2-)  (intracellular)
   Genes: LAB52_RS09020 [LAB52_09195]
   KEGG R01555, R06040

13. sucrose:phosphate alpha-D-glucosyltransferase, EC 2.4.1.7
   sucrose + phosphate <-> beta-D-fructofuranose + alpha-D-glucose 1-phosphate(2-)  (intracellular)
   Genes: gtfA [LAB52_07410]
   KEGG R00803, R06034

14. ATP:D-fructose 6-phosphotransferase, EC 2.7.1.1, 2.7.1.4
   H(+) + ADP + beta-D-fructofuranose 6-phosphate(2-) <-> beta-D-fructofuranose + ATP  (intracellular)
   Genes: LAB52_RS00075 [LAB52_00075]
   KEGG R00760, R00867

15. Sucrose 6-phosphate fructohydrolase, EC 3.2.1.26, 3.2.1.-
   H2O + Sucrose 6-phosphate <-> beta-D-fructofuranose + alpha-D-glucose 6-phosphate(2-)  (intracellular)
   Genes: LAB52_RS01915 [LAB52_01940]
   KEGG R03921

16. sucrose alpha-glucohydrolase, EC 3.2.1.20, 3.2.1.21, 3.2.1.22, 3.2.1.26, 3.2.1.48
   sucrose + H2O <-> beta-D-fructofuranose + alpha-D-glucose  (intracellular)
   Genes: LAB52_RS08760 [LAB52_08920] or LAB52_RS09030 [LAB52_09205] or LAB52_RS01915 [LAB52_01940]
   KEGG R00802, R06088

17. maltose glucohydrolase, EC 3.2.1.20
   maltose + H2O <-> 2 alpha-D-glucose  (intracellular)
   Genes: LAB52_RS08760 [LAB52_08920] or LAB52_RS09030 [LAB52_09205]
   KEGG R00028, R06084

18. protein-Npi-phospho-L-histidine:sugar phosphotransferase, EC 2.7.1.69
   2 H(+) + Sucrose 6-phosphate + Protein histidine <-> sucrose + Protein N(pi)-phospho-L-histidine  (intracellular)
   Genes: LAB52_RS01920 [LAB52_01945]
   KEGG R00811

19. R02780, EC 2.7.1.69
   2 H(+) + alpha,alpha-trehalose 6-phosphate(2-) + Protein histidine <-> alpha,alpha-trehalose + Protein N(pi)-phospho-L-histidine  (intracellular)
   Genes: LAB52_RS03145 [LAB52_03015]
   KEGG R02780, R06229

20. Protein-N(pai)-phosphohistidine:sugar N(pai)-phosphotransferase, EC 2.7.1.69
   2 H(+) + maltose 6'-phosphate(2-) + Protein histidine <-> maltose + Protein N(pi)-phospho-L-histidine  (intracellular)
   Genes: LAB52_RS03145 [LAB52_03015]
   KEGG R04111, R06236

Genes: LAB52_RS03880, LAB52_RS03520, galU, LAB52_RS00075, LAB52_RS08335, LAB52_RS01915, LAB52_RS08760, LAB52_RS09030, LAB52_RS01920, LAB52_RS03495, glgD, glgB, pgmB, LAB52_RS09020, LAB52_RS03510, glgA, gtfA, LAB52_RS03145

Subsystem: Starch and sucrose metabolism